pseudomonas_carveme (bnsb-lab-iith/NAViFluX): Lysine metabolism
Organism: an organism or community that the file does not name
14 reactions and 13 genes.
The model file names no subsystems; reactions are grouped by the subsystem or pathway that their identifiers have in BiGG, VMH, KEGG or MetaCyc, so a group may be only a fragment of its pathway.

reaction | equation | compartment | EC | gene rule | PMID
DLYSAD: D Amino acid dehydrogenase | Flavin adenine dinucleotide oxidized + H2O + D-Lysine -> 6-Amino-2-oxohexanoate + Flavin adenine dinucleotide reduced + Ammonium | cytosol | - | NP_252146.1 or NP_252552.1 or NP_253991.1 | -
AOXHEXCYCL: PPD2CSPp spontaneous cyclization reaction | 6-Amino-2-oxohexanoate -> Delta1-Piperideine-2-carboxylate + H2O | cytosol | - | none (spontaneous) | -
1PPDCRc: L PipecolateNADP 2 oxidoreductase | Delta1-Piperideine-2-carboxylate + H+ + Nicotinamide adenine dinucleotide phosphate - reduced -> L-pipecolic acid; piperidine-2-carboxylic acid + Nicotinamide adenine dinucleotide phosphate | cytosol | 1.5.1.1, 1.5.1.21, 1.5.1.25 | NP_249943.1 | -
LPCOXc: L Pipecolateoxygen 1 6 oxidoreductase | L-pipecolic acid; piperidine-2-carboxylic acid + O2 -> Hydrogen peroxide + H+ + 2,3,4,5-Tetrahydropyridine-2-carboxylate | cytosol | 1.5.3.7 | NP_249719.1 | -
AADSACYCL: AAPSAS | H2O + H+ + 2,3,4,5-Tetrahydropyridine-2-carboxylate <-> L 2 Aminoadipate 6 semialdehyde | cytosol | 1.2.1.31, 1.4.1.18 | none (spontaneous) | -
AASAD3: L-aminoadipate-semialdehyde dehydrogenase (NADH) | L 2 Aminoadipate 6 semialdehyde + H2O + Nicotinamide adenine dinucleotide -> L 2 Aminoadipate + 2 H+ + Nicotinamide adenine dinucleotide - reduced | cytosol | 1.2.1.31 | NP_249718.1 | -
AATA: 2 aminoadipate transaminase | 2 Oxoadipate + L-Glutamate <-> L 2 Aminoadipate + 2-Oxoglutarate | cytosol | 2.6.1.39 | NP_250790.1 or NP_253970.1 | -
APTNAT: 5-aminopentanoate:2-oxoglutarate aminotransferase | 5-Aminopentanoate + 2-Oxoglutarate <-> L-Glutamate + 5-Oxopentanoate | cytosol | 2.6.1.48 | NP_248957.1 | -
OXPTNDH: Glutarate-semialdehyde:NAD+ oxidoreductase | H2O + Nicotinamide adenine dinucleotide + 5-Oxopentanoate <-> Glutarate + 2 H+ + Nicotinamide adenine dinucleotide - reduced | cytosol | 1.2.1.20 | NP_248956.1 | -
GLCOAS: Glutaryl-CoA synthetase | ATP + Coenzyme A + Glutarate -> ADP + Glutaryl-CoA mitochondria + Phosphate | cytosol | 6.2.1.6 | - | -
GLCOASYNT: Glutaryl CoAdihydrolipoamide S succinyltransferase | S-Glutaryldihydrolipoamide + Coenzyme A <-> Dihydrolipoamide + Glutaryl-CoA mitochondria | cytosol | 2.3.1.61 | NP_250276.1 | -
GLUTCOADHc: Glutaryl-CoA dehydrogenase (citosol) | Flavin adenine dinucleotide oxidized + Glutaryl-CoA mitochondria + H+ -> Crotonoyl-CoA + CO2 + Flavin adenine dinucleotide reduced | cytosol | 1.3.8.6, 1.3.99.7 | NP_249138.1 | -
GLUTARH: Glutarate hydroxylase | 2-Oxoglutarate + Glutarate + O2 -> (S)-2-Hydroxyglutarate + CO2 + Succinate | cytosol | - | - | -
OXOADLR: 2 Oxoadipatelipoamde 2 oxidoreductase decarboxylating and acceptor succinylating | 2 Oxoadipate + H+ + Lipoamide -> S-Glutaryldihydrolipoamide + CO2 | cytosol | 1.2.4.2 | NP_250277.1 | -

Genes: NP_249943.1, NP_249718.1, NP_250790.1, NP_253970.1, NP_248957.1, NP_252146.1, NP_252552.1, NP_253991.1, NP_250276.1, NP_249138.1, NP_249719.1, NP_250277.1, NP_248956.1